Protein export - Thalassolituus oleivorans R6-15
KEGG pathway tor03060
Organism: Thalassolituus oleivorans R6-15 (Prokaryotes > Bacteria > other Gammaproteobacteria > Thalassolituus)
Derived from the reference map by orthology, which does not show that the pathway is active here.
Class: Genetic Information Processing > Folding, sorting and degradation

The protein export is the active transport of proteins from the cytoplasm to the exterior of the cell, or to the periplasmic compartment in Gram-negative bacteria. The sec dependent pathway is the general protein export system that transports newly synthesized proteins into or across the cell membrane. The translocation channel is formed from a conserved trimeric membrane protein complex, called the Sec61/SecY complex. The twin-arginine translocation (Tat) pathway is another protein transport system that transports folded proteins in bacteria, archaea, and chloroplasts. Many Tat systems comprise three functionally different membrane proteins, TatA, TatB, and TatC, but TatA and TatE seem to have overlapping functions, with TatA having by far the more important role.

Genes:
secY (R615_16080): preprotein translocase subunit SecY [K03076]
R615_16245: preprotein translocase subunit SecE [K03073]
R615_04030: preprotein translocase subunit SecG [K03075]
secD (R615_10960): preprotein translocase subunit SecD [K03072]
secF (R615_10955): preprotein translocase subunit SecF [K03074]
R615_10965: preprotein translocase subunit YidC [K03210]
R615_17505: insertase [K03217]
secA (R615_13360): preprotein translocase subunit SecA [K03070; EC 7.4.2.8]
R615_02750: preprotein translocase subunit SecB [K03071]
R615_12515: signal recognition particle protein Srp54 [K03106; EC 3.6.5.4]
R615_00685: cell division protein FtsY [K03110]
R615_01050: preprotein translocase subunit TatA [K03116]
R615_01045: preprotein translocase subunit TatB [K03117]
R615_01040: twin-arginine protein translocation system subunit TatC [K03118]
R615_11885: signal peptidase [K03100; EC 3.4.21.89]
R615_03295: signal peptidase [K03101; EC 3.4.23.36]
